SRR22360839_bin.5 (ParkinsonLab/Chicken_microbiome): 4-nitrophenol degradation II
Organism: an organism or community that the file does not name
3 reactions and 1 gene.

reaction | equation | compartment | EC | gene rule | PMID
3-oxoadipate:NAD+ oxidoreductase | H+ + NADH + Maleylacetate => NAD + 3-Oxoadipate | cytosol | 1.3.1.32 | k141_16491_4645_3191 | -
3-oxoadipate:NADP+ oxidoreductase | H+ + NADPH + Maleylacetate => NADP + 3-Oxoadipate | cytosol | 1.3.1.32 | k141_16491_4645_3191 | -
maleylacetate reductase | H+ + NADH + 5-Methylmaleylacetate => NAD + 2-Methyl-3-oxoadipate | cytosol | 1.3.1.32 | k141_16491_4645_3191 | -